EintestinalisATCC50506 (maureencarey/paradigm): Membrane Lipid Metabolism
Organism: an organism or community that the file does not name
9 reactions and 1 gene.
The model file names no subsystems; reactions are grouped by the subsystem or pathway that their identifiers have in BiGG, VMH, KEGG or MetaCyc, so a group may be only a fragment of its pathway.

1. Acetyl-CoA acyltransferase (hexadecanoyl-CoA), (r)
   3-Oxooctadecanoyl-CoA + CoA -> Acetyl-CoA + Palmitoyl-CoA (n-C16:0CoA)  (cytosol)
   Genes: Eint_060870-t26_1-p1

2. Acetyl-CoA C-acyltransferase (butanoyl-CoA) (r), EC 2.3.1.16, 2.3.1.9
   Acetyl-CoA + Butanoyl-CoA -> 3-Oxohexanoyl-CoA + CoA  (cytosol)
   Genes: Eint_060870-t26_1-p1

3. Acetyl-CoA C-acyltransferase (hexanoyl-CoA) (r), EC 2.3.1.9
   Acetyl-CoA + Hexanoyl-CoA (n-C6:0CoA) -> 3-Oxooctanoyl-CoA + CoA  (cytosol)
   Genes: Eint_060870-t26_1-p1

4. Acetyl-CoA C-acyltransferase (3-oxovaleryl-CoA)
   Acetyl-CoA + Propanoyl-CoA -> 3-Ocopentanoyl-CoA + CoA  (cytosol)
   Genes: Eint_060870-t26_1-p1

5. Acetyl-CoA C-acetyltransferase, EC 2.3.1.9
   2 Acetyl-CoA -> Acetoacetyl-CoA + CoA  (cytosol)
   Genes: Eint_060870-t26_1-p1

6. Acetyl-CoA C-acyltransferase (octanoyl-CoA) (r), EC 2.3.1.16, 2.3.1.9
   Acetyl-CoA + Octanoyl-CoA (n-C8:0CoA) -> 3-Oxodecanoyl-CoA + CoA  (cytosol)
   Genes: Eint_060870-t26_1-p1

7. Acetyl-CoA C-acyltransferase (decanoyl-CoA) (r), EC 2.3.1.9
   Acetyl-CoA + Decanoyl-CoA (n-C10:0CoA) -> 3-Oxododecanoyl-CoA + CoA  (cytosol)
   Genes: Eint_060870-t26_1-p1

8. Acetyl-CoA C-acyltransferase (dodecanoyl-CoA) (r), EC 2.3.1.16, 2.3.1.9
   Acetyl-CoA + Dodecanoyl-CoA (n-C12:0CoA) -> 3-Oxotetradecanoyl-CoA + CoA  (cytosol)
   Genes: Eint_060870-t26_1-p1

9. Acetyl-CoA C-acyltransferase (tetradecanoyl-CoA) (r), EC 2.3.1.16, 2.3.1.155, 2.3.1.9
   Acetyl-CoA + Tetradecanoyl-CoA (n-C14:0CoA) -> 3-Oxohexadecanoyl-CoA + CoA  (cytosol)
   Genes: Eint_060870-t26_1-p1